One subsystem of AGORA 1.03 Campylobacter concisus 13826, a genome-scale metabolic model of Campylobacter concisus 13826: 6 reactions and 2 genes.

- ATP + Cobinamide + H+ <=> Adenosyl cobinamide + triphosphate(5-) in the cytosol. Cobinamide adenyltransferase (EC 2.5.1.17), no gene assigned.
- Adenosyl cobinamide + GTP => Adenosyl cobinamide phosphate + GDP + H+ in the cytosol. Adenosyl cobinamide kinase (GTP), no gene assigned.
- Adenosyl cobinamide phosphate + GTP + H+ => Adenosine-GDP-cobinamide + Diphosphate in the cytosol. Adenosyl cobinamide phosphate guanyltransferase (EC 2.7.7.62), no gene assigned.
- Adenosine-GDP-cobinamide + N1-(alpha-D-ribosyl)-5,6-dimethylbenzimidazole => Adenosylcobalamin + GMP + H+ in the cytosol. Adenosylcobalamin 5-phosphate synthase (EC 2.7.8.26), no gene assigned.
- 2 S-Adenosyl-L-methionine + Coproporphyrinogen III => 2 CO2 + 2 5-Deoxyadenosine + 2 L-methionine + Protoporphyrinogen IX in the cytosol. Oxygen Independent coproporphyrinogen-III oxidase (EC 1.3.98.3, 1.3.99.22), encoded by 6666666.58931.peg.1373 or 6666666.58931.peg.697.
- N1-(5-Phospho-alpha-D-ribosyl)-5,6-dimethylbenzimidazole + H2O => phosphate + N1-(alpha-D-ribosyl)-5,6-dimethylbenzimidazole in the cytosol. alpha-ribazole 5-phosphate phosphatase (EC 3.1.3.73), no gene assigned.

Subsystem: Vitamin B12 metabolism